bin99.mdl (vicru93/Community-scale-metabolic-modelling-in-AD): Transport, Mitochondrial
Organism: an organism or community that the file does not name
3 reactions and 3 genes.
The model file names no subsystems; reactions are grouped by the subsystem or pathway that their identifiers have in BiGG, VMH, KEGG or MetaCyc, so a group may be only a fragment of its pathway.

- Fe2+ [cytosol] <-> Fe2+ [extracellular space]. iron (II) transport via diffusion (extracellular to periplasm), encoded by bin99.fa_assembly.RAST.CDS.279 and bin99.fa_assembly.RAST.CDS.278 and bin99.fa_assembly.RAST.CDS.279_mRNA.
- Pyruvate [extracellular space] + H+ [extracellular space] <-> Pyruvate [cytosol] + H+ [cytosol]. pyruvate reversible transport via proton symport, no gene assigned.
- L-Serine [extracellular space] + H+ [extracellular space] -> L-Serine [cytosol] + H+ [cytosol]. SERt2 (EC 2.A.42.-.-), no gene assigned.

Genes: bin99.fa_assembly.RAST.CDS.279, bin99.fa_assembly.RAST.CDS.278, bin99.fa_assembly.RAST.CDS.279_mRNA